Model Exported from COBRA Toolbox (emilpaulitz/PCM): MetaCyc:pyrimidine ribonucleosides salvage I
Organism: Arabidopsis thaliana
3 reactions and 4 genes.

- Adenosine 5-triphosphate + Cytidine => Adenosine 5-diphosphate + Cytidine 5-monophosphate + H+, proton in the chloroplast. ATP:cytidine 5'-phosphotransferase (EC 2.7.1.213, 2.7.1.48), encoded by UKL2 or UK/UPRT1. Imported from aragem model, gpr from Uniprot
- H2O, water + H+, proton + Cytidine => Ammonia + Uridine in the chloroplast. cytidine aminohydrolase (EC 3.5.4.5), encoded by Potri.006G150600 or Potri.018G066400. Evidence and GPR from Uniprot or BRENDA
- Adenosine 5-triphosphate + Uridine => Adenosine 5-diphosphate + H+, proton + Uridine 5-phosphate in the chloroplast. ATP:uridine 5'-phosphotransferase (EC 2.7.1.213, 2.7.1.48), encoded by UKL2 or UK/UPRT1. Imported from aragem model, gpr from Uniprot

Genes: UKL2, UK/UPRT1, Potri.006G150600, Potri.018G066400